L-aspartate degradation II (aerobic) in an organism or community that the file does not name
Subsystem of filtered-Reactions.tbl (DriesClose/Validation-PaRMMoSaHN), a genome-scale metabolic model of an organism or community that the file does not name. It holds 3 reactions and 1 gene.

- ATP + L-Glutamate + NH3 → Phosphate + H+ + ADP + L-Glutamine in the cytosol. L-Glutamate:ammonia ligase (ADP-forming) (EC 6.3.1.2), encoded by MAHDIM_12495.
- ATP + NH3 + Undecaprenyl-diphospho-N-acetylmuramoyl-(N-acetylglucosamine)-L-alanyl-D-glutamyl-L-lysyl-D-alanyl-D-alanine → Phosphate + H+ + ADP + Undecaprenyl-diphospho-N-acetylmuramoyl-(N-acetylglucosamine)-L-alanyl-D-glutaminyl-L-lysyl-D-alanyl-D-alanine in the cytosol. glutamine synthetase, putative (EC 6.3.1.2), encoded by MAHDIM_12495.
- ATP + NH3 + Undecaprenyl-diphospho-N-acetylmuramoyl--N-acetylglucosamine-L-ala-D-glu-meso-2-6-diaminopimeloyl-D-ala-D-ala → Phosphate + H+ + ADP + Undecaprenyl-diphospho-N-acetylmuramoyl-(N-acetylglucosamine)-L-alanyl-D-glutaminyl-meso-2,6-diaminopimeloyl-D-alanyl-D-alanine in the cytosol. glutamine synthetase, putative (EC 6.3.1.2), encoded by MAHDIM_12495.